Nicotinate and nicotinamide metabolism in Streptococcus pneumoniae TIGR4
Subsystem of 170187.11 (emmamglass/PATHGENN), a genome-scale metabolic model of Streptococcus pneumoniae TIGR4. It holds 13 reactions and 15 genes.
The model file names no subsystems; reactions are grouped by the subsystem or pathway that their identifiers have in BiGG, VMH, KEGG or MetaCyc, so a group may be only a fragment of its pathway.
Gene identifiers with a prefix, such as spn:SP_1098, appear to be sequence matches in KEGG and can belong to other species.

1. Rxnbwi-19.X, EC 2.7.1.23
   ATP + NAD <-> NADP + ADP + H+  (cytosol)
   Genes: spn:SP_1098

2. Nicotinate D-ribonucleoside:orthophosphate ribosyltransferase, EC 2.4.2.1
   Nicotinate D-ribonucleoside + Phosphate <-> H+ + Niacin + Ribose 1-phosphate  (cytosol)
   Genes: spn:SP_0831 or spn:SP_0835

3. Nicotinate Phosphoribosyltransferase, EC 2.4.2.11
   Nicotinate ribonucleotide + PPi <-> PRPP + Niacin  (cytosol)
   Genes: aaxa:NCTC10138_01451 or spn:SP_1421

4. Nicotinamidase, EC 3.5.1.19, 3.5.1.4
   H2O + Nicotinamide <-> NH3 + Niacin  (cytosol)
   Genes: tep:TepRe1_1603

5. N-Ribosylnicotinamide:orthophosphate ribosyltransferase, EC 2.4.2.1
   N-Ribosylnicotinamide + Phosphate <-> Nicotinamide + H+ + Ribose 1-phosphate  (cytosol)
   Genes: spn:SP_0831 or spn:SP_0835

6. NAD diphosphatase, EC 3.6.1.22, 3.6.1.9
   H2O + NAD -> AMP + 2 H+ + Nicotinamide ribonucleotide  (cytosol)
   Genes: pit:PIN17_A1180 or ccyn:CGC48_02370

7. Atp:Nicotinamide-Nucleotide Adenylyltransferase, Nucleus, EC 2.7.7.1, 2.7.7.18
   Nicotinamide ribonucleotide + ATP <-> NAD + PPi  (cytosol)
   Genes: obj:EIO64_03080 or spn:SP_1747 or smf:Smon_0517 or mul:MUL_3692

8. Nicotinamide-D-ribonucleotide amidohydrolase, EC 3.5.1.42
   H2O + Nicotinamide ribonucleotide <-> NH3 + Nicotinate ribonucleotide  (cytosol)
   Genes: spn:SP_1941

9. Atp:Nicotinamide-Nucleotide Adenylyltransferase, Nucleus, EC 2.7.7.1, 2.7.7.18
   ATP + Nicotinate ribonucleotide -> Deamido-NAD + PPi  (cytosol)
   Genes: obj:EIO64_03080 or spn:SP_1747 or smf:Smon_0517 or mul:MUL_3692

10. Nad(+) Synthetase, EC 6.3.1.5, 6.3.5.1
   ATP + NH3 + Deamido-NAD -> NAD + PPi + AMP + 2 H+  (cytosol)
   Genes: spn:SP_1420

11. Deamino-NAD+ nucleotidohydrolase, EC 3.6.1.22, 3.6.1.9
   H2O + Deamido-NAD <-> AMP + 2 H+ + Nicotinate ribonucleotide  (cytosol)
   Genes: pit:PIN17_A1180 or ccyn:CGC48_02370

12. ATP:N-ribosylnicotinamide 5'-phosphotransferase, EC 2.7.1.22
   ATP + N-Ribosylnicotinamide <-> ADP + H+ + Nicotinamide ribonucleotide  (cytosol)
   Genes: smf:Smon_0517

13. Maleamate Amidohydrolase, EC 3.5.1.107
   Maleate + NH3 <-> Maleamate + H2O  (cytosol)
   Genes: pdx:Psed_4173

Genes: aaxa:NCTC10138_01451, spn:SP_1421, spn:SP_1098, obj:EIO64_03080, spn:SP_1747, smf:Smon_0517, mul:MUL_3692, spn:SP_0831, spn:SP_0835, spn:SP_1420, pit:PIN17_A1180, ccyn:CGC48_02370, spn:SP_1941, tep:TepRe1_1603, pdx:Psed_4173